AGORA2 Bacillus cereus VD166: Exchange/demand reaction
Organism: Bacillus cereus VD166
200 reactions and 148 genes.

1. Demand for ATP, Cytosolic (DM_atp_c_)
   ATP + H2O -> ADP + H+ + phosphate  (cytosol)

2. DNA replication (dreplication)
   -> DNA replication  (cytosol)
   Genes: (WP_000375168.1 or IK9_RS04235) and unknown gene and (WP_001052528.1 or IK9_RS24730) and (IK9_RS23420 or WP_000428017.1) and IK9_RS05295 and (WP_000982017.1 or IK9_RS23340 or WP_003268678.1 or WP_000981966.1 or WP_000553952.1 or WP_001067123.1 or IK9_RS13865 or IK9_RS06935 or IK9_RS30980) and (IK9_RS02855 or IK9_RS28500) and IK9_RS01490 and (IK9_RS23440 or WP_000435982.1) and (IK9_RS24735 or IK9_RS28250) and IK9_RS06490 and (IK9_RS27880 or IK9_RS03010 or WP_000528221.1 or IK9_RS27290 or WP_000251201.1) and (IK9_RS28635 or IK9_RS23515) and unknown gene and (WP_001199753.1 or IK9_RS04225) and (IK9_RS28245 or IK9_RS23565) and IK9_RS05190 and (IK9_RS11540 or IK9_RS23425 or IK9_RS27865) and (WP_001286963.1 or IK9_RS05370) and (IK9_RS16735 or IK9_RS13065 or IK9_RS05890 or IK9_RS28330 or IK9_RS26645) and (IK9_RS01620 or IK9_RS28135) and IK9_RS06485 and (WP_001282864.1 or IK9_RS23445)

3. Protein biosynthesis (pbiosynthesis)
   -> Protein biosynthesis  (cytosol)
   Genes: IK9_RS25795 and IK9_RS25735 and IK9_RS05315 and (IK9_RS23735 or WP_000655463.1) and IK9_RS24665 and IK9_RS04925 and IK9_RS25685 and IK9_RS25675 and IK9_RS01650 and IK9_RS25740 and IK9_RS25710 and IK9_RS01720 and IK9_RS23415 and IK9_RS25605 and (IK9_RS01635 or IK9_RS13020) and IK9_RS05495 and IK9_RS01645 and (IK9_RS02460 or IK9_RS13790) and IK9_RS01715 and IK9_RS25650 and IK9_RS25715 and (IK9_RS05200 or WP_000598804.1) and IK9_RS23475 and IK9_RS25665 and IK9_RS01235 and IK9_RS25705 and IK9_RS23805 and IK9_RS01710 and IK9_RS23600 and IK9_RS23320 and IK9_RS05335 and (IK9_RS03145 or IK9_RS02760 or IK9_RS25825) and IK9_RS05245 and IK9_RS24660 and unknown gene and (IK9_RS21455 or IK9_RS01220) and IK9_RS25725 and IK9_RS25730 and IK9_RS25800 and IK9_RS25700 and IK9_RS25620 and IK9_RS25670 and IK9_RS02860 and IK9_RS22640 and IK9_RS18385 and IK9_RS25690 and IK9_RS25695 and IK9_RS02535 and (IK9_RS13840 or IK9_RS22805) and IK9_RS23345 and IK9_RS25750 and IK9_RS00815 and IK9_RS23335 and IK9_RS05400 and IK9_RS25625 and IK9_RS25660 and (IK9_RS05065 or IK9_RS13815) and IK9_RS25850 and IK9_RS25770 and IK9_RS02925 and IK9_RS25575 and IK9_RS25745 and IK9_RS25680 and IK9_RS25655 and IK9_RS25580 and IK9_RS24655 and unknown gene and IK9_RS02255 and unknown gene and IK9_RS25805 and IK9_RS25860 and IK9_RS25765 and IK9_RS02190 and IK9_RS25720 and IK9_RS02265 and IK9_RS25615 and IK9_RS02455

4. RNA transcription (rtranscription)
   -> RNA transcription  (cytosol)
   Genes: IK9_RS25610 and IK9_RS23280 and IK9_RS05290 and IK9_RS05330 and (IK9_RS23410 or WP_000726619.1) and IK9_RS23285 and unknown gene and IK9_RS16600 and unknown gene and IK9_RS05455 and IK9_RS25780 and (IK9_RS28540 or IK9_RS03015 or WP_000764065.1) and IK9_RS25785

Boundary reactions, cytosol, leaves the system: 2-(Hydroxymethyl)phenol; 4-Hydroxy-benzyl alcohol; 5-deoxyribose; 5-Methylthio-D-ribose; S-Adenosyl-4-methylthio-2-oxobutanoate; Hydroquinone; Sodium; Biotin; 5-Deoxyadenosine; teichuronic acid (GlcA + GalNac, 45 repeating unit); [ThiS protein].

Boundary reactions, cytosol, both ways: 4,5-dihydroxy-2,3-pentanedione; Produced biomass; Peptidoglycan polymer (n-1 subunits); Sulfur; Thiocarboxy-[ThiS protein].

Boundary reactions, extracellular space, both ways: 2-Hydroxyphenylacetate; 2-Oxobutanoate; (3,4-dihydroxyphenyl)acetate; 3-Hydroxyphenylacetate; 4-Aminobutanoate; 5-Aminosalicylic Acid (Mesalamine); 5-Fluorouracil; chenodeoxycholate; L-cysteate(1-); Tyr-194 of apo-glycogenin protein (primer for glycogen synthesis); Acetate; N-Acetyl-5-Aminosalicylic Acid; Acetoacetate; Acetaldehyde; N-acetyl-D-glucosamine; N-Acetylisoniazid; (R)-Acetoin; Adenosine; Adenosylcobalamin; D-alanine; L-alanine; L-alanyl-L-aspartate; L-alanyl-L-glutamine; L-alanyl-L-glutamate; L-alanylglycine; L-alanyl-L-histidine; L-alanyl-L-leucine; L-alanyl-L-threonine; Arbutin; L-arginine; Arsenobetaine; L-asparagine; arsenite; arsenate; L-aspartate; (R)-3-hydroxybutyrate; R R 2 3 Butanediol; Biotin; Butyrate; butanesulfonate; benzoate; Benzamide; calcium(2+); Cadmium; cellobiose; L-cysteinylglycine; Choline; Cholate; Citrate; Chloride; Carbon dioxide; Co2+; crotonobetaine; Cu2+; L-cysteine; deoxycholic acid; Dextrin; Gemcitabine; 2,2-Difluorodeoxyuridine; glycochenodeoxycholate; 2-deoxy-D-ribose; ethanesulfonate; Ethanol; 5-Fluorocytosine; Fe2+; Fe3+; Ferrichrome; Formate; D-Fructose; galactitol; D-Glucosamine; gamma-butyrobetaine; glycolaldehyde; glycocholate; D-glucose; D-gluconate; L-glutamine; L-glutamate; Glycine; Glycyl-L-asparagine; Glycyl-L-aspartate; glycine betaine; Glycerol; Glycerol 3-phosphate; Gly-Cys; Glycyl-L-glutamine; Glycyl-L-glutamate; glycogen, structure 2 (glycogenin-1,6-{7[1,4-Glc], 4[1,4-Glc]}); glycogen, structure 4 (glycogenin-1,6-{2[1,4-Glc], [1,4-Glc]}); glycogen, structure 5 (glycogenin-2[1,4-Glc]); Glycylleucine; Glycyl-L-methionine; Glycylphenylalanine; Glycylproline; Glycyl-L-tyrosine; proton; Water; Hydrogen sulfide; hexanesulfonate; Hg2+; L-histidine; Hypoxanthine; L-isoleucine; Isethionic acid; Isoniazid; potassium; Kestose (2 fru, 1 glc inulin-type fructo-oligosaccharide); Kestopentaose (4 fru, 1 glc inulin-type fructo-oligosaccharide); Kestotetraose (3 fru, 1 glc inulin-type fructo-oligosaccharide); D-lactate; L-lactate; L-leucine; L-lysine; Maltose; Maltohexaose; maltotriose; D-Mannose; methanol; D-Methionine; L-methionine; L-methionyl-L-alanine; L-methionine-R-sulfoxide; L-Methionine Sulfoxide; magnesium; Mn2+; D-Mannitol; Molybdate; 3-(n-Morpholino)Propanesulfonic Acid; Menaquinone 7; Menaquinone 8; methanesulfonate; Sodium; Nicotinate; Ammonium; NMN; Nitrite; Nitrate; O2; Ornithine; Orotate; oxalate(2-); Lead; L-phenylalanine; Protoheme; hydrogenphosphate; Pimelate; (R)-Pantothenate; Diphosphate; L-proline; Putrescine.

Boundary reactions, extracellular space, both ways: Pyruvate; R406; R788 (Fostamatinib); D-ribose; Riboflavin; Salicin; D-glucitol; D-serine; L-serine; sulfate; Spermidine; starch, structure 1 (1,6-{7[1,4-Glc], 4[1,4-Glc]}); starch, structure 2 (1,6-{2[1,4-Glc], [1,4-Glc]}); Succinate; Sucrose; sulfoacetate; Taurine; taurocholate; taurochenodeoxycholate; Taurodeoxycholic acid; Thiamin; L-threonine; Trehalose; L-tryptophan; thiosulfate(2-); L-tyrosine; uracil; L-valine; Xanthine; Zinc.

Genes: WP_000375168.1, IK9_RS04235, WP_001052528.1, IK9_RS24730, IK9_RS23420, WP_000428017.1, IK9_RS05295, WP_000982017.1, IK9_RS23340, WP_003268678.1, WP_000981966.1, WP_000553952.1, WP_001067123.1, IK9_RS13865, IK9_RS06935, IK9_RS30980, IK9_RS02855, IK9_RS28500, IK9_RS01490, IK9_RS23440, WP_000435982.1, IK9_RS24735, IK9_RS28250, IK9_RS06490, IK9_RS27880, IK9_RS03010, WP_000528221.1, IK9_RS27290, WP_000251201.1, IK9_RS28635, IK9_RS23515, WP_001199753.1, IK9_RS04225, IK9_RS28245, IK9_RS23565, IK9_RS05190, IK9_RS11540, IK9_RS23425, IK9_RS27865, WP_001286963.1, IK9_RS05370, IK9_RS16735, IK9_RS13065, IK9_RS05890, IK9_RS28330, IK9_RS26645, IK9_RS01620, IK9_RS28135, IK9_RS06485, WP_001282864.1, IK9_RS23445, IK9_RS25795, IK9_RS25735, IK9_RS05315, IK9_RS23735, WP_000655463.1, IK9_RS24665, IK9_RS04925, IK9_RS25685, IK9_RS25675, IK9_RS01650, IK9_RS25740, IK9_RS25710, IK9_RS01720, IK9_RS23415, IK9_RS25605, IK9_RS01635, IK9_RS13020, IK9_RS05495, IK9_RS01645, IK9_RS02460, IK9_RS13790, IK9_RS01715, IK9_RS25650, IK9_RS25715, IK9_RS05200, WP_000598804.1, IK9_RS23475, IK9_RS25665, IK9_RS01235, IK9_RS25705, IK9_RS23805, IK9_RS01710, IK9_RS23600, IK9_RS23320, IK9_RS05335, IK9_RS03145, IK9_RS02760, IK9_RS25825, IK9_RS05245, IK9_RS24660, IK9_RS21455, IK9_RS01220, IK9_RS25725, IK9_RS25730, IK9_RS25800, IK9_RS25700, IK9_RS25620, IK9_RS25670, IK9_RS02860, IK9_RS22640, IK9_RS18385, IK9_RS25690, IK9_RS25695, IK9_RS02535, IK9_RS13840, IK9_RS22805, IK9_RS23345, IK9_RS25750, IK9_RS00815, IK9_RS23335, IK9_RS05400, IK9_RS25625, IK9_RS25660, IK9_RS05065, IK9_RS13815, IK9_RS25850, IK9_RS25770, IK9_RS02925, IK9_RS25575, IK9_RS25745, IK9_RS25680, IK9_RS25655, IK9_RS25580, IK9_RS24655, IK9_RS02255, IK9_RS25805, IK9_RS25860, IK9_RS25765, IK9_RS02190, IK9_RS25720, IK9_RS02265, IK9_RS25615, IK9_RS02455, IK9_RS25610, IK9_RS23280, IK9_RS05290, IK9_RS05330, IK9_RS23410, WP_000726619.1, IK9_RS23285, IK9_RS16600, IK9_RS05455, IK9_RS25780, IK9_RS28540, IK9_RS03015, WP_000764065.1, IK9_RS25785